Glutamate metabolism in Streptococcus agalactiae LMG 15092
Subsystem of AGORA2 Streptococcus agalactiae LMG 15092, a genome-scale metabolic model of Streptococcus agalactiae LMG 15092, version 2.01. It holds 5 reactions and 5 genes.

- 2-Oxoglutarate + L-alanine ⇌ L-glutamate + Pyruvate in the cytosol. L-Alanine Transaminase (EC 2.6.1.2), encoded by 1154821.3.1996.peg.
- ATP + L-glutamate + H+ ⇌ ADP + L-Glutamyl 1-phosphate in the cytosol. ATP:L-glutamate 1-phosphotransferase, encoded by WP_001096756.1 or SAG0088_RS115100.
- ATP + L-glutamate + Ammonium → ADP + L-glutamine + H+ + phosphate in the cytosol. Glutamine Synthetase (EC 6.3.1.2), encoded by 1154821.3.1362_18.peg.
- D-Glutamate ⇌ L-glutamate in the cytosol. glutamate racemase (EC 5.1.1.3), encoded by 1154821.3.257.peg.
- 1-Pyrroline-5-carboxylate + 2 H2O + NAD+ → L-glutamate + H+ + NADH in the cytosol. 1-pyrroline-5-carboxylate dehydrogenase (EC 1.5.1.12), no gene assigned.